Streptomycin biosynthesis in an organism or community that the file does not name
Subsystem of Pseudomonas_E_sp_S8_bc07_testmultiplegenomes (TheMEMOLab/SalmonMicrobialGenomeAtlas_SMGA), a genome-scale metabolic model of an organism or community that the file does not name. It holds 7 reactions and 16 genes.
The model file names no subsystems; reactions are grouped by the subsystem or pathway that their identifiers have in BiGG, VMH, KEGG or MetaCyc, so a group may be only a fragment of its pathway.

1. ATP D glucose 6 phosphotransferase, EC 2.7.1.1, 2.7.1.2
   ATP + D-Glucose <=> H+ + ADP + D-Glucose 6-phosphate  (cytosol)
   Genes: Pseudomonas_E_sp._S8_bc07__testmultiplegenomes.RAST.CDS.6093

2. 1D myo Inositol 3 phosphate phosphohydrolase, EC 3.1.3.25
   H2O + 1D-myo-Inositol 3-phosphate => Phosphate + Myo-Inositol  (cytosol)
   Genes: Pseudomonas_E_sp._S8_bc07__testmultiplegenomes.RAST.CDS.5816

3. myo Inositol NAD plus 2 oxidoreductase, EC 1.1.1.18
   NAD+ + Myo-Inositol <=> H+ + NADH + 2-Inosose  (cytosol)
   Genes: (Pseudomonas_E_sp._S8_bc07__testmultiplegenomes.RAST.CDS.527 or Pseudomonas_E_sp._S8_bc07__testmultiplegenomes.RAST.CDS.1851) or Pseudomonas_E_sp._S8_bc07__testmultiplegenomes.RAST.CDS.525 or (Pseudomonas_E_sp._S8_bc07__testmultiplegenomes.RAST.CDS.527 or Pseudomonas_E_sp._S8_bc07__testmultiplegenomes.RAST.CDS.1851)

4. dTTP alpha D glucose 1 phosphate thymidylyltransferase, EC 2.7.7.24
   D-Glucose 1-phosphate + DTTP => Diphosphate + DTDPglucose  (cytosol)
   Genes: Pseudomonas_E_sp._S8_bc07__testmultiplegenomes.RAST.CDS.6591

5. dTDPglucose 4 6 hydro lyase, EC 4.2.1.46
   DTDPglucose => H2O + DTDP-4-dehydro-6-deoxy-D-glucose  (cytosol)
   Genes: Pseudomonas_E_sp._S8_bc07__testmultiplegenomes.RAST.CDS.2019 or Pseudomonas_E_sp._S8_bc07__testmultiplegenomes.RAST.CDS.6589 or Pseudomonas_E_sp._S8_bc07__testmultiplegenomes.RAST.CDS.6588 or Pseudomonas_E_sp._S8_bc07__testmultiplegenomes.RAST.CDS.2018

6. dTDP 4 dehydro 6 deoxy D glucose 3 5 epimerase, EC 5.1.3.13
   DTDP-4-dehydro-6-deoxy-D-glucose <=> DTDP-4-dehydro-6-deoxy-L-mannose  (cytosol)
   Genes: Pseudomonas_E_sp._S8_bc07__testmultiplegenomes.RAST.CDS.2732 or Pseudomonas_E_sp._S8_bc07__testmultiplegenomes.RAST.CDS.6592

7. dTDP 6 deoxy L mannose NADP plus 4 oxidoreductase, EC 1.1.1.133
   NADP+ + DTDP-L-rhamnose <=> H+ + NADPH + DTDP-4-dehydro-6-deoxy-L-mannose  (cytosol)
   Genes: Pseudomonas_E_sp._S8_bc07__testmultiplegenomes.RAST.CDS.5294 or Pseudomonas_E_sp._S8_bc07__testmultiplegenomes.RAST.CDS.6590 or Pseudomonas_E_sp._S8_bc07__testmultiplegenomes.RAST.CDS.5296 or Pseudomonas_E_sp._S8_bc07__testmultiplegenomes.RAST.CDS.5295

Genes: Pseudomonas_E_sp._S8_bc07__testmultiplegenomes.RAST.CDS.6093, Pseudomonas_E_sp._S8_bc07__testmultiplegenomes.RAST.CDS.527, Pseudomonas_E_sp._S8_bc07__testmultiplegenomes.RAST.CDS.1851, Pseudomonas_E_sp._S8_bc07__testmultiplegenomes.RAST.CDS.525, Pseudomonas_E_sp._S8_bc07__testmultiplegenomes.RAST.CDS.5816, Pseudomonas_E_sp._S8_bc07__testmultiplegenomes.RAST.CDS.6591, Pseudomonas_E_sp._S8_bc07__testmultiplegenomes.RAST.CDS.2019, Pseudomonas_E_sp._S8_bc07__testmultiplegenomes.RAST.CDS.6589, Pseudomonas_E_sp._S8_bc07__testmultiplegenomes.RAST.CDS.6588, Pseudomonas_E_sp._S8_bc07__testmultiplegenomes.RAST.CDS.2018, Pseudomonas_E_sp._S8_bc07__testmultiplegenomes.RAST.CDS.2732, Pseudomonas_E_sp._S8_bc07__testmultiplegenomes.RAST.CDS.6592, Pseudomonas_E_sp._S8_bc07__testmultiplegenomes.RAST.CDS.5294, Pseudomonas_E_sp._S8_bc07__testmultiplegenomes.RAST.CDS.6590, Pseudomonas_E_sp._S8_bc07__testmultiplegenomes.RAST.CDS.5296, Pseudomonas_E_sp._S8_bc07__testmultiplegenomes.RAST.CDS.5295